Pyrimidine metabolism in Bifidobacterium pseudocatenulatum
Subsystem of 28026.1097 (emmamglass/ProbioticsAndWomensHealth), a genome-scale metabolic model of Bifidobacterium pseudocatenulatum. It holds 51 reactions and 44 genes.
The model file names no subsystems; reactions are grouped by the subsystem or pathway that their identifiers have in BiGG, VMH, KEGG or MetaCyc, so a group may be only a fragment of its pathway.
Identifiers like bla:BLA_0674 are KEGG genes, often of other species, which seem to stand in for this genome's matching genes.

reaction | equation | compartment | EC | gene rule | PMID
rxn38243_c: OPRT | Orotidylic acid + PPi + H+ <=> Orotate + PRPP | cytosol | 2.4.2.10 | bla:BLA_0674 or bpsc:BBPC_0867 | -
rxn29942_c: UMP diphosphorylase | Uracil + PRPP => PPi + H+ + UMP | cytosol | 2.4.2.9 | bpsc:BBPC_0133 | -
rxn32095_c: Ump Kinase | UMP + ATP + H+ <=> UDP + ADP | cytosol | 2.7.4.14, 2.7.4.22, 2.7.4.4 | bpsc:BBPC_0994 or cez:CBP52_04875 | -
rxn31059_c: Rxnqt-4150 | H2O + UMP => Uridine + Phosphate | cytosol | 3.1.3.5 | bpsc:BBPC_1832 or ibu:IB211_02953c or bih:BIP78_1623 | -
rxn00715_c: ITP:uridine 5'-phosphotransferase | ITP + Uridine <=> IDP + H+ + UMP | cytosol | 2.7.1.48 | ruk:A4V00_06525 | -
rxn00707_c: ITP:cytidine 5'-phosphotransferase | ITP + Cytidine <=> CMP + H+ + IDP | cytosol | 2.7.1.48 | ruk:A4V00_06525 | -
rxn01679_c: dUTP:uridine 5'-phosphotransferase | Uridine + dUTP <=> H+ + UMP + dUDP | cytosol | 2.7.1.48 | ruk:A4V00_06525 | -
rxn01370_c: dGTP:uridine 5'-phosphotransferase | dGTP + Uridine <=> H+ + UMP + dGDP | cytosol | 2.7.1.48 | ruk:A4V00_06525 | -
rxn38833_c: GTP:uridine 5'-phosphotransferase | GTP + Uridine <=> GDP + H+ + UMP | cytosol | 2.7.1.48 | ruk:A4V00_06525 | -
rxn00712_c: UTP:uridine 5'-phosphotransferase | UTP + Uridine <=> UDP + H+ + UMP | cytosol | 2.7.1.48 | ruk:A4V00_06525 | -
rxn01674_c: dCTP:uridine 5'-phosphotransferase | Uridine + dCTP <=> H+ + UMP + dCDP | cytosol | 2.7.1.48 | ruk:A4V00_06525 | -
rxn01516_c: dTTP:uridine 5'-phosphotransferase | Uridine + TTP <=> H+ + UMP + dTDP | cytosol | 2.7.1.48 | ruk:A4V00_06525 | -
rxn38831_c: ATP:uridine 5'-phosphotransferase | ATP + Uridine <=> ADP + H+ + UMP | cytosol | 2.7.1.48 | ruk:A4V00_06525 | -
rxn01129_c: dATP:uridine 5'-phosphotransferase | dATP + Uridine <=> H+ + UMP + dADP | cytosol | 2.7.1.48 | ruk:A4V00_06525 | -
rxn01128_c: dATP:cytidine 5'-phosphotransferase | dATP + Cytidine <=> CMP + H+ + dADP | cytosol | 2.7.1.48 | ruk:A4V00_06525 | -
rxn33672_c: Thymidylate Kinase | ATP + H+ + dTMP <=> dTDP + ADP | cytosol | 2.7.4.12, 2.7.4.13, 2.7.4.9 | bpsc:BBPC_0170 | -
rxn01515_c: dTTP:cytidine 5'-phosphotransferase | TTP + Cytidine <=> CMP + H+ + dTDP | cytosol | 2.7.1.48 | ruk:A4V00_06525 | -
rxn30430_c: 2'-Deoxycytidine diphosphate:oxidized-thioredoxin 2'-oxidoreductase | CDP + trdrd <=> dCDP + H2O + trdox | cytosol | 1.17.4.1 | amt:Amet_4520 or bks:BBKW_0854 or bpsc:BBPC_0833 or pzi:CWO85_01355 | -
rxn28376_c: Cytidylate Kinase | ATP + H+ + dCMP <=> ADP + dCDP | cytosol | 2.7.4.14, 2.7.4.25 | cez:CBP52_04875 | -
rxn01221_c: dCDP nucleotidohydrolase | H2O + dCDP => Phosphate + 2 H+ + dCMP | cytosol | 3.6.1.12, 3.6.1.6 | mfol:DXT68_01060 | -
rxn29952_c: 5'-Nucleotidase (Dcmp) | dCMP + H2O => Deoxycytidine + Phosphate | cytosol | 3.1.3.-, 3.1.3.5 | bpsc:BBPC_1832 or ibu:IB211_02953c or bih:BIP78_1623 | -
rxn01705_c: dCTP:cytidine 5'-phosphotransferase | dCTP + Cytidine <=> CMP + H+ + dCDP | cytosol | 2.7.1.48 | ruk:A4V00_06525 | -
rxn30431_c: 2'-Deoxyuridine 5'-diphosphate:oxidized-thioredoxin | UDP + trdrd <=> dUDP + H2O + trdox | cytosol | 1.17.4.1 | amt:Amet_4520 or bks:BBKW_0854 or bpsc:BBPC_0833 or pzi:CWO85_01355 | -
rxn30447_c: ATP:dUMP phosphotransferase | ATP + H+ + dUMP <=> ADP + dUDP | cytosol | 2.7.4.4, 2.7.4.9 | bpsc:BBPC_0170 | -
rxn01706_c: dUTP:cytidine 5'-phosphotransferase | dUTP + Cytidine <=> CMP + H+ + dUDP | cytosol | 2.7.1.48 | ruk:A4V00_06525 | -
rxn32758_c: Thioredoxin Reductase (Nadph) | NADPH + H+ + trdox <=> NADP + trdrd | cytosol | 1.6.4.5, 1.8.1.9 | bpsc:BBPC_1834 or cmr:Cycma_1744 or tpr:Tpau_2496 or bpsc:BBPC_1786 or tum:CBW65_01530 | -
rxn01510_c: dGTP:cytidine 5'-phosphotransferase | dGTP + Cytidine <=> CMP + H+ + dGDP | cytosol | 2.7.1.48 | ruk:A4V00_06525 | -
rxn31423_c: (S)-dihydroorotate:quinone oxidoreductase | S-Dihydroorotate + Chinone <=> Quinol + Orotate | cytosol | 1.3.5.2 | bpsc:BBPC_1463 | -
rxn01361_c: (S)-Dihydroorotate:Nad+ Oxidoreductase | NAD + S-Dihydroorotate <=> NADH + H+ + Orotate | cytosol | 1.3.1.14, 1.3.3.2 | bgx:ESN35_01280 or tsu:Tresu_2513 or bpsc:BBPC_0866 | -
rxn01025_c: 5-Methylcytosine aminohydrolase | 5-Methylcytosine + H2O + H+ <=> Thymine + NH3 | cytosol | 3.5.4.1 | bpsc:BBPC_0629 | -
rxn00717_c: Cytosine aminohydrolase | Cytosine + H2O + H+ => Uracil + NH3 | cytosol | 3.5.4.1 | bpsc:BBPC_0629 | -
rxn02375_c: ATP:pseudouridine 5'-phosphotransferase | Pseudouridine + ATP <=> Pseudouridine 5'-phosphate + ADP + H+ | cytosol | 2.7.1.83 | bpsc:BBPC_0566 or bpsc:BBPC_0565 | -
rxn38060_c: CARBPSYN-RXN | H2O + 2 ATP + L-Glutamine + H2CO3 => Carbamoylphosphate + 2 ADP + Phosphate + L-Glutamate + 2 H+ | cytosol | 6.3.5.5 | haxi:HAALTHF_04080n or bpsc:BBPC_0589 or bpsc:BBPC_0588 | -
rxn35448_c: ASPCARBTRANS-RXN | L-Aspartate + Carbamoylphosphate => Phosphate + H+ + N-Carbamoyl-L-aspartate | cytosol | 2.1.3.2 | bka:AH68_04630 or bcat:BBCT_0862 | -
rxn35449_c: Dihydroorotase | N-Carbamoyl-L-aspartate + H+ <=> H2O + S-Dihydroorotate | cytosol | 3.5.2.3 | bpsc:BBPC_0863 | -
rxn38244_c: ODCase | H+ + Orotidylic acid => CO2 + UMP | cytosol | 4.1.1.23 | bpsc:BBPC_0864 or bpsc:BBPC_0590 | -
rxn32982_c: Cytidine-5'-Monophosphate Phosphohydrolase | H2O + CMP => Cytidine + Phosphate | cytosol | 3.1.3.5, 3.1.3.91 | bpsc:BBPC_1832 or ibu:IB211_02953c or bih:BIP78_1623 | -
rxn00368_c: UTP:cytidine 5'-phosphotransferase | UTP + Cytidine <=> UDP + CMP + H+ | cytosol | 2.7.1.48 | ruk:A4V00_06525 | -
rxn00365_c: ATP:cytidine 5'-phosphotransferase | ATP + Cytidine <=> ADP + CMP + H+ | cytosol | 2.7.1.-, 2.7.1.213, 2.7.1.48 | ruk:A4V00_06525 | -
rxn00369_c: GTP:cytidine 5'-phosphotransferase | GTP + Cytidine <=> GDP + CMP + H+ | cytosol | 2.7.1.-, 2.7.1.48 | ruk:A4V00_06525 | -
rxn27766_c: Cytidylate Kinase | ATP + CMP + H+ <=> ADP + CDP | cytosol | 2.7.4.14, 2.7.4.25 | cez:CBP52_04875 | -
rxn01222_c: dCTP nucleotidohydrolase | dCTP + H2O => PPi + 2 H+ + dCMP | cytosol | 3.6.1.12, 3.6.1.65, 3.6.1.9 | mfol:DXT68_01060 | -
rxn32567_c: Dctp Deaminase | H2O + H+ + dCTP <=> NH3 + dUTP | cytosol | 3.5.4.13 | bka:AH68_09950 | -
rxn32257_c: Dutp Pyrophosphatase | dUTP + H2O => dUMP + PPi + 2 H+ | cytosol | 3.6.1.19, 3.6.1.23 | bpsc:BBPC_1175 or bpsc:BBPC_0237 or bpsc:BBPC_0919 or cst:CLOST_0588 | -
rxn29956_c: 5'-Nucleotidase (Dump) | H2O + dUMP => Deoxyuridine + Phosphate | cytosol | 3.1.3.5 | bpsc:BBPC_1832 or ibu:IB211_02953c or bih:BIP78_1623 | -
rxn32556_c: 5,10-Methylenetetrahydrofolate:dUMP C-methyltransferase | 5-10-Methylenetetrahydrofolate + dUMP => dTMP + Dihydrofolate | cytosol | 2.1.1.45 | bpsc:BBPC_0415 | -
rxn29955_c: 5'-nucleotidase (dTMP) | dTMP + H2O => Thymidine + Phosphate | cytosol | 3.1.3.35, 3.1.3.5 | bpsc:BBPC_1832 or ibu:IB211_02953c or bih:BIP78_1623 | -
rxn00714_c: P1,P4-Bis(5'-Uridyl)-Tetraphosphate Uridylohydrolase | UppppU + H2O => UTP + H+ + UMP | cytosol | 3.6.1.17 | ruk:A4V00_00475 or pas:Pars_2202 | -
rxn00407_c: CTP aminohydrolase | H2O + CTP + H+ <=> NH3 + UTP | cytosol | 3.5.4.13 | bka:AH68_09950 | -
rxn33242_c: CTP synthase | H2O + ATP + L-Glutamine + UTP => ADP + Phosphate + L-Glutamate + CTP + 2 H+ | cytosol | 6.3.4.2 | bka:AH68_04270 | -
rxn32058_c: Utp:Ammonia Ligase (Adp-Forming) | ATP + NH3 + UTP => ADP + Phosphate + CTP + 2 H+ | cytosol | 6.3.4.2 | bka:AH68_04270 | -

Genes: bpsc:BBPC_0994, cez:CBP52_04875, bla:BLA_0674, bpsc:BBPC_0867, bpsc:BBPC_1463, bgx:ESN35_01280, tsu:Tresu_2513, bpsc:BBPC_0866, bpsc:BBPC_0629, bpsc:BBPC_1175, bpsc:BBPC_0237, bpsc:BBPC_0919, cst:CLOST_0588, bpsc:BBPC_0566, bpsc:BBPC_0565, haxi:HAALTHF_04080n, bpsc:BBPC_0589, bpsc:BBPC_0588, bpsc:BBPC_0864, bpsc:BBPC_0590, amt:Amet_4520, bks:BBKW_0854, bpsc:BBPC_0833, pzi:CWO85_01355, bpsc:BBPC_1832, ibu:IB211_02953c, bih:BIP78_1623, bpsc:BBPC_0863, bpsc:BBPC_0133, bpsc:BBPC_1834, cmr:Cycma_1744, tpr:Tpau_2496, bpsc:BBPC_1786, tum:CBW65_01530, bpsc:BBPC_0170, bka:AH68_04630, bcat:BBCT_0862, mfol:DXT68_01060, bpsc:BBPC_0415, bka:AH68_09950, bka:AH68_04270, ruk:A4V00_06525, ruk:A4V00_00475, pas:Pars_2202